gapseq_com (YunliEricHsieh/IMIC): nitrate reduction IV (dissimilatory)
Organism: an organism or community that the file does not name
3 reactions and 1 gene.
The model file names no subsystems; reactions are grouped by the subsystem or pathway that their identifiers have in BiGG, VMH, KEGG or MetaCyc, so a group may be only a fragment of its pathway.

- 8 H+-c0 + Nitrite-c0 + 6 Cytochrome c2+-c0 => NH3-c0 + 2 H2O-c0 + 6 Cytochrome c3+-c0 in the c 8. ammonia:ferricytochrome-c oxidoreductase, encoded by HLX50_21315.
- 2 H+-c0 [c 8] + Nitrite-c0 [c 8] + 3 methymenaquinol 7-e0 [extracellular space] => NH3-c0 [c 8] + 2 H2O-c0 [c 8] + 3 methylmenaquinone 7-e0 [extracellular space]. Nitrite Reductase, no gene assigned.
- 2 H+-c0 [c 8] + Nitrite-c0 [c 8] + 3 mql7-e0 [extracellular space] => NH3-c0 [c 8] + 2 H2O-c0 [c 8] + 3 Menaquinone 7-e0 [extracellular space]. Nitrite Reductase, no gene assigned.